De Novo Triacylglycerol Biosynthesis TG(18:0/18:2(9Z,12Z)/18:3(6Z,9Z,12Z)) (SMP0074617, PW075633)

Organism: Bos taurus
Category: Metabolic

Summary:
A triglyceride (TG, triacylglycerol, TAG, or triacylglyceride) is an ester derived from glycerol and three fatty acids. Triglycerides are the main constituents of body fat in humans and other animals, as well as vegetable fat. They are also present in the blood to enable the bidirectional transference of adipose fat and blood glucose from the liver, and are a major component of human skin oils (Wikipedia). De novo biosynthesis of triglycerides is also known as the phosphatidic acid pathway, and it is mainly associated with the liver and adipose tissue. All membrane-localized enzymes are coloured dark green in the image. First, dihydroxyacetone phosphate (or glycerone phosphate) from glycolysis is used by the cytosolic enzyme glycerol-3-phosphate dehydrogenase [NAD(+)] to synthesize sn-glycerol 3-phosphate. Second, the mitochondrial outer membrane enzyme glycerol-3-phosphate acyltransferase esterifies an acyl-group to the sn-1 position of sn-glycerol 3-phosphate to form 1-acyl-sn-glycerol 3-phosphate (lysophosphatidic acid or LPA). The next three steps are localized to the endoplasmic reticulum membrane. The enzyme 1-acyl-sn-glycerol-3-phosphate acyltransferase converts LPA into phosphatidic acid (1,2-diacyl-sn-glycerol 3-phosphate) by esterifying an acyl-group to the sn-2 position of the glycerol backbone. Next, magnesium-dependent phosphatidate phosphatase catalyzes the conversion of phosphatidic acid into diacylglycerol. Last, the enzyme diacylglycerol O-acyltransferase synthesizes triacylglycerol from diacylglycerol and a fatty acyl-CoA.

Proteins:
Glycerol-3-phosphate dehydrogenase [NAD(+)], cytoplasmic (GPD1, Q5EA88); Dihydroxyacetone phosphate acyltransferase (GNPAT, A4IF87); Lipin 1 (LPIN1, E1BPE8); Diacylglycerol O-acyltransferase 1 (DGAT1, Q8MK44); 1-acyl-sn-glycerol-3-phosphate acyltransferase alpha (AGPAT1, Q95JH2)

Metabolites:
Coenzyme A; DG(18:0/18:2(9Z,12Z)/0:0); Dihydroxyacetone phosphate; Glycerol 3-phosphate; Hydrogen Ion; LPA(18:0/0:0); Linoleoyl-CoA; NAD; NADH; PA(18:0/18:2(9Z,12Z)); Phosphate; Stearoyl-CoA; TG(18:0/18:2(9Z,12Z)/18:3(6Z,9Z,12Z)); Water; gamma-Linolenoyl-CoA

Steps:
1. NADH + Dihydroxyacetone phosphate + Hydrogen Ion => NAD + Glycerol 3-phosphate; catalysed by Glycerol-3-phosphate dehydrogenase [NAD(+)], cytoplasmic (GPD1)
2. Stearoyl-CoA + Glycerol 3-phosphate => Coenzyme A + LPA(18:0/0:0); catalysed by Dihydroxyacetone phosphate acyltransferase (GNPAT)
3. Transport: LPA(18:0/0:0) [Mitochondrial Outer Membrane] => LPA(18:0/0:0) [Endoplasmic Reticulum Membrane]
4. Linoleoyl-CoA + LPA(18:0/0:0) => Coenzyme A + PA(18:0/18:2(9Z,12Z)); catalysed by 1-acyl-sn-glycerol-3-phosphate acyltransferase alpha (AGPAT1)
5. Water + PA(18:0/18:2(9Z,12Z)) => DG(18:0/18:2(9Z,12Z)/0:0) + Phosphate; catalysed by Lipin 1 (LPIN1)
6. DG(18:0/18:2(9Z,12Z)/0:0) + gamma-Linolenoyl-CoA => Coenzyme A + TG(18:0/18:2(9Z,12Z)/18:3(6Z,9Z,12Z)); catalysed by Diacylglycerol O-acyltransferase 1 (DGAT1)

Linked pathways:
Glycolysis via Dihydroxyacetone phosphate